Cell wall biosynthesis in Limosilactobacillus vaginalis
Subsystem of Limosilactobacillus_vaginalis_MAG_02_testmultiplegenomes (TheMEMOLab/SalmonMicrobialGenomeAtlas_SMGA), a genome-scale metabolic model of Limosilactobacillus vaginalis. It holds 38 reactions and 24 genes.

reaction | equation | compartment | EC | gene rule | PMID
AGM3PA: N-Acetyl-D-glucosamine(anhydrous)N-Acetylmuramyl-tripeptide amidase | N-Acetyl-D-glucosamine(anhydrous)N-Acetylmuramyl-tripeptide + H2O -> L-alanine-D-glutamate-meso-2,6-diaminoheptanedioate + N-Acetyl-D-glucosamine(anhydrous)N-Acetylmuramic acid | cytosol | - | Limosilactobacillus_vaginalis_MAG_02__testmultiplegenomes.RAST.CDS.182 or Limosilactobacillus_vaginalis_MAG_02__testmultiplegenomes.RAST.CDS.836 or Limosilactobacillus_vaginalis_MAG_02__testmultiplegenomes.RAST.CDS.977 | -
ALAGLUE: L-alanyl-gamma-glutamate epimerase | L-alanine-D-glutamate <-> L-alanine-L-glutamate | cytosol | 5.1.1.20 | Limosilactobacillus_vaginalis_MAG_02__testmultiplegenomes.RAST.CDS.762 | -
AM3PA: anhydrous-N-Acetylmuramyl-tripeptide amidase | 1,6-anhydrous-N-Acetylmuramyl-tripeptide + H2O -> L-alanine-D-glutamate-meso-2,6-diaminoheptanedioate + 1,6-anhydrous-N-Acetylmuramate | cytosol | - | Limosilactobacillus_vaginalis_MAG_02__testmultiplegenomes.RAST.CDS.977 or Limosilactobacillus_vaginalis_MAG_02__testmultiplegenomes.RAST.CDS.182 or Limosilactobacillus_vaginalis_MAG_02__testmultiplegenomes.RAST.CDS.836 | -
AM4PA: anhydrous-N-Acetylmuramyl-tetrapeptide amidase | 1,6-anhydrous-N-Acetylmuramyl-tetrapeptide + H2O -> L-alanine-D-glutamate-meso-2,6-diaminoheptanedioate-D-alanine + 1,6-anhydrous-N-Acetylmuramate | cytosol | - | Limosilactobacillus_vaginalis_MAG_02__testmultiplegenomes.RAST.CDS.182 or Limosilactobacillus_vaginalis_MAG_02__testmultiplegenomes.RAST.CDS.836 or Limosilactobacillus_vaginalis_MAG_02__testmultiplegenomes.RAST.CDS.977 | -
G1PACT: glucosamine-1-phosphate N-acetyltransferase | Acetyl-CoA + D-Glucosamine 1-phosphate -> N-Acetyl-D-glucosamine 1-phosphate + CoA + H+ | cytosol | 2.3.1.157, 2.3.1.4 | Limosilactobacillus_vaginalis_MAG_02__testmultiplegenomes.RAST.CDS.917 and Limosilactobacillus_vaginalis_MAG_02__testmultiplegenomes.RAST.CDS.917 | -
MDDCP1: murein D,D-carboxypeptidase (murein5px4p) (periplasm) | H2O + two disacharide linked murein units, pentapeptide crosslinked tetrapeptide (A2pm->D-ala) (middle of chain) <-> D-alanine + two disacharide linked murein units, tetrapeptide corsslinked tetrapeptide (A2pm->D-ala) (middle of chain) | cytosol | - | Limosilactobacillus_vaginalis_MAG_02__testmultiplegenomes.RAST.CDS.783 or Limosilactobacillus_vaginalis_MAG_02__testmultiplegenomes.RAST.CDS.718 or Limosilactobacillus_vaginalis_MAG_02__testmultiplegenomes.RAST.CDS.1094 | -
ALAPGPL: D-alanine-polyphosphoribitol ligase | 45 D-alanine + 45 ATP + Prenol-45n teichoic acid -> 45 AMP + 45 H2O + 45 Diphosphate + Prenol-45n teichoic acid-alanine substituted | cytosol | - | Limosilactobacillus_vaginalis_MAG_02__testmultiplegenomes.RAST.CDS.922 and Limosilactobacillus_vaginalis_MAG_02__testmultiplegenomes.RAST.CDS.920 and Limosilactobacillus_vaginalis_MAG_02__testmultiplegenomes.RAST.CDS.923 | -
MDDCP4: murein D,D-carboxypeptidase (murein5p4p) (periplasm) | H2O + two linked disacharide pentapeptide and tetrapeptide murein units (uncrosslinked, middle of chain) <-> D-alanine + two linked disacharide tetrapeptide murein units (uncrosslinked, middle of chain) | cytosol | - | Limosilactobacillus_vaginalis_MAG_02__testmultiplegenomes.RAST.CDS.783 or Limosilactobacillus_vaginalis_MAG_02__testmultiplegenomes.RAST.CDS.718 or Limosilactobacillus_vaginalis_MAG_02__testmultiplegenomes.RAST.CDS.1094 | -
TECA3S140: Myristoyl-lipoteichoic acid synthesis n=24 unlinked D-alanine substituted | 24 D-alanine + 24 ATP + Myristoyllipoteichoic acid (n=24), linked, unsubstituted -> 24 AMP + 24 H2O + Myristoyllipoteichoic acid (n=24), linked, D-alanine substituted + 24 Diphosphate | cytosol | - | Limosilactobacillus_vaginalis_MAG_02__testmultiplegenomes.RAST.CDS.920 | -
TECA3S160: Palmitoyl-lipoteichoic acid synthesis n=24 unlinked D-alanine substituted | 24 D-alanine + 24 ATP + Palmitoyllipoteichoic acid (n=24), linked, unsubstituted -> 24 AMP + 24 H2O + Palmitoyllipoteichoic acid (n=24), linked, D-alanine substituted + 24 Diphosphate | cytosol | - | Limosilactobacillus_vaginalis_MAG_02__testmultiplegenomes.RAST.CDS.920 | -
TECA3S180: Stearoyl-lipoteichoic acid synthesis n=24 unlinked D-alanine substituted | 24 D-alanine + 24 ATP + Stearoyllipoteichoic acid (n=24), linked, unsubstituted -> 24 AMP + 24 H2O + 24 Diphosphate + Stearoyllipoteichoic acid (n=24), linked, D-alanine substituted | cytosol | - | Limosilactobacillus_vaginalis_MAG_02__testmultiplegenomes.RAST.CDS.920 | -
TECA3SAI15: Anteisopentadecanoyl-lipoteichoic acid synthesis n=24 unlinked D-alanine substituted | Anteisopentadecanoyllipoteichoic acid (n=24), linked, unsubstituted + 24 D-alanine + 24 ATP -> Anteisopentadecanoyllipoteichoic acid (n=24), linked, D-alanine substituted + 24 AMP + 24 H2O + 24 Diphosphate | cytosol | - | Limosilactobacillus_vaginalis_MAG_02__testmultiplegenomes.RAST.CDS.920 | -
TECA3SAI17: Anteisoheptadecanoyl-lipoteichoic acid synthesis n=24 unlinked D-alanine substituted | Anteisoheptadecanoyllipoteichoic acid (n=24), linked, unsubstituted + 24 D-alanine + 24 ATP -> Anteisoheptadecanoyllipoteichoic acid (n=24), linked, D-alanine substituted + 24 AMP + 24 H2O + 24 Diphosphate | cytosol | - | Limosilactobacillus_vaginalis_MAG_02__testmultiplegenomes.RAST.CDS.920 | -
TECA3SI14: Isotetradecanoyl-lipoteichoic acid synthesis n=24 unlinked D-alanine substituted | 24 D-alanine + 24 ATP + Isotetradecanoyllipoteichoic acid (n=24), linked, unsubstituted -> 24 AMP + 24 H2O + Isotetradecanoyllipoteichoic acid (n=24), linked, D-alanine substituted + 24 Diphosphate | cytosol | - | Limosilactobacillus_vaginalis_MAG_02__testmultiplegenomes.RAST.CDS.920 | -
TECA3SI15: Isopentadecanoyl-lipoteichoic acid synthesis n=24 unlinked D-alanine substituted | 24 D-alanine + 24 ATP + Isopentadecanoyllipoteichoic acid (n=24), linked, unsubstituted -> 24 AMP + 24 H2O + Isopentadecanoyllipoteichoic acid (n=24), linked, D-alanine substituted + 24 Diphosphate | cytosol | - | Limosilactobacillus_vaginalis_MAG_02__testmultiplegenomes.RAST.CDS.920 | -
TECA3SI16: Isohexadecanoyl-lipoteichoic acid synthesis n=24 unlinked D-alanine substituted | 24 D-alanine + 24 ATP + Isohexadecanoyllipoteichoic acid (n=24), linked, unsubstituted -> 24 AMP + 24 H2O + Isohexadecanoyllipoteichoic acid (n=24), linked, D-alanine substituted + 24 Diphosphate | cytosol | - | Limosilactobacillus_vaginalis_MAG_02__testmultiplegenomes.RAST.CDS.920 | -
TECA3SI17: Isoheptadecanoyl-lipoteichoic acid synthesis n=24 unlinked D-alanine substituted | 24 D-alanine + 24 ATP + Isoheptadecanoyllipoteichoic acid (n=24), linked, unsubstituted -> 24 AMP + 24 H2O + Isoheptadecanoyllipoteichoic acid (n=24), linked, D-alanine substituted + 24 Diphosphate | cytosol | - | Limosilactobacillus_vaginalis_MAG_02__testmultiplegenomes.RAST.CDS.920 | -
MDDEP4: murein D,D-endopeptidase (murein4px4px4p) (periplasm) | H2O + three disacharide linked murein units (tetrapeptide crosslinked tetrapeptide (A2pm->D-ala) & tetrapeptide corsslinked tetrapepti... <Preview truncated at 128 characters> <-> three disacharide linked murein units (tetrapeptide crosslinked tetrapeptide (A2pm->D-ala), one uncrosslinked tetrapaptide) (mid... <Preview truncated at 128 characters> | cytosol | - | Limosilactobacillus_vaginalis_MAG_02__testmultiplegenomes.RAST.CDS.1094 or Limosilactobacillus_vaginalis_MAG_02__testmultiplegenomes.RAST.CDS.783 or Limosilactobacillus_vaginalis_MAG_02__testmultiplegenomes.RAST.CDS.718 | -
PGAMT: phosphoglucosamine mutase | D-Glucosamine 1-phosphate <-> D-Glucosamine 6-phosphate | cytosol | 5.4.2.10 | Limosilactobacillus_vaginalis_MAG_02__testmultiplegenomes.RAST.CDS.792 or Limosilactobacillus_vaginalis_MAG_02__testmultiplegenomes.RAST.CDS.59 | -
PGPGT: Polyglycerol-phosphate alpha-glucosyltransferase | Prenol-45n teichoic acid + 45 UDPglucose <-> 45 H+ + Prenol-45n teichoic acid-glucose substituted + 45 UDP | cytosol | - | Limosilactobacillus_vaginalis_MAG_02__testmultiplegenomes.RAST.CDS.757 or Limosilactobacillus_vaginalis_MAG_02__testmultiplegenomes.RAST.CDS.1026 or Limosilactobacillus_vaginalis_MAG_02__testmultiplegenomes.RAST.CDS.1025 | -
TDPDRE: DTDP-4-Dehydrorhamnose 3, 5-Epimerase | dTDP-4-dehydro-6-deoxy-alpha-D-glucose(2-) -> dTDP-4-dehydro-6-deoxy-L-mannose(2-) | cytosol | 5.1.3.13 | Limosilactobacillus_vaginalis_MAG_02__testmultiplegenomes.RAST.CDS.378 | -
TECA2S140: Myristoyl-lipoteichoic acid synthesis n=24 linked glucose substituted | Myristoyllipoteichoic acid (n=24), linked, unsubstituted + 24 UDPglucose <-> 24 H+ + Myristoyllipoteichoic acid (n=24), linked, glucose substituted + 24 UDP | cytosol | - | (Limosilactobacillus_vaginalis_MAG_02__testmultiplegenomes.RAST.CDS.757 or Limosilactobacillus_vaginalis_MAG_02__testmultiplegenomes.RAST.CDS.1026 or Limosilactobacillus_vaginalis_MAG_02__testmultiplegenomes.RAST.CDS.1025) or Limosilactobacillus_vaginalis_MAG_02__testmultiplegenomes.RAST.CDS.71 | -
TECA2S160: Palmitoyl-lipoteichoic acid synthesis n=24 linked glucose substituted | Palmitoyllipoteichoic acid (n=24), linked, unsubstituted + 24 UDPglucose <-> 24 H+ + Palmitoyllipoteichoic acid (n=24), linked, glucose substituted + 24 UDP | cytosol | - | (Limosilactobacillus_vaginalis_MAG_02__testmultiplegenomes.RAST.CDS.1026 or Limosilactobacillus_vaginalis_MAG_02__testmultiplegenomes.RAST.CDS.757 or Limosilactobacillus_vaginalis_MAG_02__testmultiplegenomes.RAST.CDS.1025) or Limosilactobacillus_vaginalis_MAG_02__testmultiplegenomes.RAST.CDS.71 | -
TECA2S180: Stearoyl-lipoteichoic acsd synthesis n=24 linked glucose substituted | Stearoyllipoteichoic acid (n=24), linked, unsubstituted + 24 UDPglucose <-> 24 H+ + Stearoyllipoteichoic acid (n=24), linked, glucose substituted + 24 UDP | cytosol | - | (Limosilactobacillus_vaginalis_MAG_02__testmultiplegenomes.RAST.CDS.1025 or Limosilactobacillus_vaginalis_MAG_02__testmultiplegenomes.RAST.CDS.757 or Limosilactobacillus_vaginalis_MAG_02__testmultiplegenomes.RAST.CDS.1026) or Limosilactobacillus_vaginalis_MAG_02__testmultiplegenomes.RAST.CDS.71 | -
TECA2SI14: Isotetradecanoyl-lipoteichoic acid synthesis n=24 linked glucose substituted | Isotetradecanoyllipoteichoic acid (n=24), linked, unsubstituted + 24 UDPglucose <-> 24 H+ + Isotetradecanoyllipoteichoic acid (n=24), linked, glucose substituted + 24 UDP | cytosol | - | (Limosilactobacillus_vaginalis_MAG_02__testmultiplegenomes.RAST.CDS.1025 or Limosilactobacillus_vaginalis_MAG_02__testmultiplegenomes.RAST.CDS.1026 or Limosilactobacillus_vaginalis_MAG_02__testmultiplegenomes.RAST.CDS.757) or Limosilactobacillus_vaginalis_MAG_02__testmultiplegenomes.RAST.CDS.71 | -
TECA2SI16: Isohexadecanoyl-lipoteichoic acid synthesis n=24 linked glucose substituted | Isohexadecanoyllipoteichoic acid (n=24), linked, unsubstituted + 24 UDPglucose <-> 24 H+ + Isohexadecanoyllipoteichoic acid (n=24), linked, glucose substituted + 24 UDP | cytosol | - | (Limosilactobacillus_vaginalis_MAG_02__testmultiplegenomes.RAST.CDS.757 or Limosilactobacillus_vaginalis_MAG_02__testmultiplegenomes.RAST.CDS.1026 or Limosilactobacillus_vaginalis_MAG_02__testmultiplegenomes.RAST.CDS.1025) or Limosilactobacillus_vaginalis_MAG_02__testmultiplegenomes.RAST.CDS.71 | -
UAAGLAA: UDP-N-acetylmuramoyl-L-alanyl-D-glutamyl-L-lysine:alanyl-D-alanine | D-Alanyl-D-alanine + ATP + UDP-N-acetylmuramoyl-L-alanyl-gamma-D-glutamyl-L-lysine <-> ADP + H+ + phosphate + UDP-N-acetylmuramoyl-L-alanyl-gamma-D-glutamyl-L-lysyl-D-alanyl-D-alanine | cytosol | - | Limosilactobacillus_vaginalis_MAG_02__testmultiplegenomes.RAST.CDS.513 | -
UAPGR: UDP-N-acetylenolpyruvoylglucosamine reductase | H+ + NADPH + UDP-N-acetyl-3-O-(1-carboxyvinyl)-D-glucosamine -> NADP+ + UDP-N-acetylmuramate | cytosol | 1.3.1.98 | - | -
UAMAS: UDP-N-acetylmuramoyl-L-alanine synthetase | L-alanine + ATP + UDP-N-acetylmuramate -> ADP + H+ + phosphate + UDP-N-acetylmuramoyl-L-alanine | cytosol | 6.3.2.8 | Limosilactobacillus_vaginalis_MAG_02__testmultiplegenomes.RAST.CDS.336 | -
UAMAGS: UDP-N-acetylmuramoyl-L-alanyl-D-glutamate synthetase | ATP + D-Glutamate + UDP-N-acetylmuramoyl-L-alanine -> ADP + H+ + phosphate + UDP-N-acetylmuramoyl-L-alanyl-D-glutamate | cytosol | 6.3.2.9 | - | -
UAAGDS: UDP-N-acetylmuramoyl-L-alanyl-D-glutamyl-meso-2,6-diaminopimelate synthetase | meso-2,6-Diaminoheptanedioate + ATP + UDP-N-acetylmuramoyl-L-alanyl-D-glutamate -> ADP + H+ + phosphate + UDP-N-acetylmuramoyl-L-alanyl-D-gamma-glutamyl-meso-2,6-diaminopimelate | cytosol | 6.3.2.13 | - | -
UGMDDS: UDP-N-acetylmuramoyl-L-alanyl-D-glutamyl-meso-2,6-diaminopimeloyl-D-alanyl-D-alanine synthetase | D-Alanyl-D-alanine + ATP + UDP-N-acetylmuramoyl-L-alanyl-D-gamma-glutamyl-meso-2,6-diaminopimelate -> ADP + H+ + phosphate + UDP-N-acetylmuramoyl-L-alanyl-D-glutamyl-meso-2,6-diaminopimeloyl-D-alanyl-D-alanine | cytosol | 6.3.2.10 | Limosilactobacillus_vaginalis_MAG_02__testmultiplegenomes.RAST.CDS.513 | -
PAPPT3: phospho-N-acetylmuramoyl-pentapeptide-transferase (meso-2,6-diaminopimelate) | Undecaprenyl phosphate + UDP-N-acetylmuramoyl-L-alanyl-D-glutamyl-meso-2,6-diaminopimeloyl-D-alanyl-D-alanine -> Undecaprenyl-diphospho-N-acetylmuramoyl-L-alanyl-D-glutamyl-meso-2,6-diaminopimeloyl-D-alanyl-D-alanine + UMP | cytosol | 2.7.8.13 | - | -
UAGPT3: UDP-N-acetylglucosamine-N-acetylmuramyl-(pentapeptide)pyrophosphoryl-undecaprenol N-acetylglucosamine transferase | UDP-N-acetyl-alpha-D-glucosamine(2-) + Undecaprenyl-diphospho-N-acetylmuramoyl-L-alanyl-D-glutamyl-meso-2,6-diaminopimeloyl-D-alanyl-D-alanine -> H+ + Undecaprenyl-diphospho-N-acetylmuramoyl-(N-acetylglucosamine)-L-ala-D-glu-meso-2,6-diaminopimeloyl-D-ala-D-ala + UDP | cytosol | 2.4.1.227 | - | -
PEPGLY: Peptidoglycan subunit synthesis | Peptidoglycan polymer (n-1 subunits) + H+ + Undecaprenyl-diphospho-N-acetylmuramoyl-(N-acetylglucosamine)-L-ala-D-glu-meso-2,6-diaminopimeloyl-D-ala-D-ala -> Peptidoglycan polymer (n subunits) + CO2 + Undecaprenyl diphosphate | cytosol | - | Limosilactobacillus_vaginalis_MAG_02__testmultiplegenomes.RAST.CDS.447 or Limosilactobacillus_vaginalis_MAG_02__testmultiplegenomes.RAST.CDS.57 or Limosilactobacillus_vaginalis_MAG_02__testmultiplegenomes.RAST.CDS.298 | -
UDCPDP: undecaprenyl-diphosphatase | H2O + Undecaprenyl diphosphate -> H+ + phosphate + Undecaprenyl phosphate | cytosol | - | - | -
UDCPDPS: Undecaprenyl diphosphate synthase | Farnesyl diphosphate + 8 Isopentenyl diphosphate -> 8 Diphosphate + Undecaprenyl diphosphate | cytosol | 2.5.1, 2.5.1.31, 2.5.1. | - | -
URFGTT | 2-Octaprenyl-6-methoxy-1,4-benzoquinone + S-Adenosyl-L-methionine -> 2-Octaprenyl-3-methyl-6-methoxy-1,4-benzoquinone + S-Adenosyl-L-homocysteine + H+ | cytosol | 2.1.1.163, 2.1.1.201 | Limosilactobacillus_vaginalis_MAG_02__testmultiplegenomes.RAST.CDS.183 | -